Anthocyanin biosynthesis in Limosilactobacillus fermentum FTDC8312
Subsystem of Lactobacillus fermentum FTDC8312 (Tjmoutinho/Lactobacillus), a genome-scale metabolic model of Limosilactobacillus fermentum FTDC8312. It holds 6 reactions and 1 gene.
The model file names no subsystems; reactions are grouped by the subsystem or pathway that their identifiers have in BiGG, VMH, KEGG or MetaCyc, so a group may be only a fragment of its pathway.

- 4-Coumaroyl-CoA + Pelargonin ⇌ CoA + Pelargonidin 3-O-beta-D-glucoside 5-O-(6-coumaroyl-beta-D-glucoside) in the cytosol. hydroxycinnamoyl-CoA:anthocyanidin 3,5-diglucoside 5-O-glucoside-6'''-O-hydroxycinnamoyltransferase (EC 2.3.1.153), encoded by 1339267_._4_._peg_._557.
- Caffeoyl-CoA + Cyanin ⇌ CoA + Cyanidin 3-glucoside 5-caffeoylglucoside in the cytosol. hydroxycinnamoyl-CoA:anthocyanidin 3,5-diglucoside 5-O-glucoside-6'''-O-hydroxycinnamoyltransferase (EC 2.3.1.153), encoded by 1339267_._4_._peg_._557.
- Caffeoyl-CoA + Delphin ⇌ CoA + Delphinidin 3-glucoside 5-caffoyl-glucoside in the cytosol. hydroxycinnamoyl-CoA:anthocyanidin 3,5-diglucoside 5-O-glucoside-6'''-O-hydroxycinnamoyltransferase (EC 2.3.1.153), encoded by 1339267_._4_._peg_._557.
- 4-Coumaroyl-CoA + Delphin ⇌ CoA + Delphinidin 3-O-beta-D-glucoside 5-O-(6-coumaroyl-beta-D-glucoside) in the cytosol. hydroxycinnamoyl-CoA:anthocyanidin 3,5-diglucoside 5-O-glucoside-6'''-O-hydroxycinnamoyltransferase (EC 2.3.1.153), encoded by 1339267_._4_._peg_._557.
- Caffeoyl-CoA + Pelargonin ⇌ CoA + Pelargonidin 3-glucoside 5-caffeoylglucoside in the cytosol. hydroxycinnamoyl-CoA:anthocyanidin 3,5-diglucoside 5-O-glucoside-6'''-O-hydroxycinnamoyltransferase (EC 2.3.1.153), encoded by 1339267_._4_._peg_._557.
- 4-Coumaroyl-CoA + Cyanin ⇌ CoA + Cyanidin 3-O-beta-D-glucoside 5-O-(6-coumaroyl-beta-D-glucoside) in the cytosol. hydroxycinnamoyl-CoA:anthocyanidin 3,5-diglucoside 5-O-glucoside-6'''-O-hydroxycinnamoyltransferase (EC 2.3.1.153), encoded by 1339267_._4_._peg_._557.